One subsystem of Generic genome-scale metabolic model of Homo sapiens (QuantitativeBiology/ai-hackathon-humangem), a genome-scale metabolic model of Homo sapiens: 20 reactions and 43 genes.

- acetylcarnosine + CoA + H+ ⇌ acetyl-CoA + carnosine in the cytosol. N-alpha-acetyltransferase 10, NatA catalytic subunit (acetylcarnosine) (EC 2.3.1.255), encoded by NAA10. PMID 9916263, 11390029, 1127438.
- acetyl-CoA + S-[2-carboxy-1-(1H-imidazol-4-yl)ethyl]-L-cysteine → CoA + H+ + N-acetyl-S-[2-carboxy-1-(1H-imidazol-4-yl)ethyl]-L-cysteine in the cytosol. very-long-chain 3-oxoacyl-CoA synthase (acetyl-CoA) (EC 2.3.1.199), encoded by ELOVL1 or ELOVL3 or ELOVL7 or ELOVL2. PMID 8898873, 11669511.
- H2O + N-acetyl-S-[2-carboxy-1-(1H-imidazol-4-yl)ethyl]-L-cysteine ⇌ acetate + S-[2-carboxy-1-(1H-imidazol-4-yl)ethyl]-L-cysteine in the cytosol. N-acetyl-S-[2-carboxy-1-(1H-imidazol-4-yl)ethyl]-L-cysteine hydrolysis (EC 3.5.1.-), encoded by SIRT2 or SIRT6 or SIRT1 or SIRT5 or OARD1 or ACY3 or MACROD1 or NAAA or SIRT3 or NTAN1 or MACROD2 or SIRT7. PMID 11669511, 8898873.
- 2 H2O + S-[2-carboxy-1-(1H-imidazol-4-yl)ethyl]glutathione ⇌ glutamate + glycine + S-[2-carboxy-1-(1H-imidazol-4-yl)ethyl]-L-cysteine in the cytosol. S-[2-carboxy-1-(1H-imidazol-4-yl)ethyl]glutathione hydrolysis (EC 3.5.1.-), encoded by SIRT6 or SIRT1 or SIRT5 or OARD1 or ACY3 or MACROD1 or SIRT3 or NTAQ1 or NTAN1 or SIRT7.
- 5-formiminotetrahydrofolate + glutamate ⇌ H+ + N-formimino-L-glutamate + THF in the cytosol. 5-Formiminotetrahydrofolate:L-glutamate N-formiminotransferase (EC 2.1.2.5), encoded by FTCD. PMID 10773664, 13672973, 14697341, 15272307, 7050870, 9677387.
- H2O + S-[2-carboxy-1-(1H-imidazol-4-yl)ethyl]-L-cysteine → NH4+ + S-[2-carboxy-1-(1H-imidazol-4-yl)ethyl]-3-thiolactate in the cytosol. S-[2-carboxy-1-(1H-imidazol-4-yl)ethyl]-L-cysteine hydrolysis (EC 3.5.1.-), encoded by SIRT2 or SIRT6 or SIRT1 or SIRT5 or OARD1 or ACY3 or NTAQ1 or NTAN1 or SIRT7. PMID 11669511.
- H2O + imidazole-4-acetaldehyde + NAD+ → 2 H+ + imidazole-4-acetate + NADH in the mitochondria. Imidazole acetaldehyde:NAD+ oxidoreductase (EC 1.2.1.4, 1.2.1.5), encoded by ALDH2 or ALDH1B1 or ALDH7A1.
- H+ + histidine → CO2 + histamine in the cytosol. L-histidine carboxy-lyase (histamine-forming) (EC 4.1.1.22, 4.1.1.28), encoded by HDC. PMID 11513473, 6778871.
- histamine + SAM → H+ + N-methylhistamine + SAH in the cytosol. S-Adenosyl-L-methionine:histamine N-tele-methyltransferase (EC 2.1.1.8), encoded by HNMT.
- H2O + N-methylhistamine + O2 → H+ + H2O2 + methylimidazole-acetaldehyde + NH3 in the cytosol. N-methylhistamine:oxygen oxidoreductase (deaminating) (EC 1.4.3.4), encoded by AOC1 or MAOB or AOC3 or AOC2 or MAOA.
- H2O + methylimidazole-acetaldehyde + NAD+ → 2 H+ + methylimidazoleacetic acid + NADH in the cytosol. 3-Methylimidazole acetaldehyde:NAD+ oxidoreductase (EC 1.2.1.5), encoded by ALDH3B1 or ALDH3A1 or ALDH3B2 or ALDH1A3.
- H2O + histamine + O2 → H+ + H2O2 + imidazole-4-acetaldehyde + NH3 in the cytosol. amine oxidase copper containing (histamine) (EC 1.4.3.21, 1.4.3.22), encoded by AOC1 or AOC3 or AOC2.
- H2O + imidazole-4-acetaldehyde + NAD+ → 2 H+ + imidazole-4-acetate + NADH in the cytosol. Imidazole acetaldehyde:NAD+ oxidoreductase (EC 1.2.1.3), encoded by ALDH3A2 or ALDH2 or ALDH1B1 or ALDH9A1 or ALDH7A1.
- histidine → H+ + NH3 + urocanate in the cytosol. L-histidine ammonia-lyase (urocanate-forming) (EC 4.3.1.3), encoded by HAL. PMID 9432011.
- H2O + urocanate → 4-imidazolone-5-propanoate in the cytosol. 4,5-Dihydro-4-oxo-5-imidazolepropanoate hydro-lyase (EC 4.2.1.49), encoded by UROC1. PMID 14702039.
- 4-imidazolone-5-propanoate + H2O → H+ + N-formimino-L-glutamate in the cytosol. 4-imidazolone-5-propanoate amidohydrolase (EC 3.5.2.7), encoded by AMDHD1. PMID 13739526, 13914653.
- GSH + urocanate ⇌ S-[2-carboxy-1-(1H-imidazol-4-yl)ethyl]glutathione in the cytosol. GSH to S-[2-carboxy-1-(1H-imidazol-4-yl)ethyl]glutathione conversion (EC 2.5.1.-), encoded by ARID4B or UBIAD1. PMID 11669511.
- 4-aminobutyrate + ATP + histidine → AMP + H+ + homocarnosine + PPi in the cytosol. Formation of homocarnosine (EC 6.3.2.11), encoded by CARNS1. PMID 448355, 487087.
- H2O + homocarnosine → 4-aminobutyrate + histidine in the cytosol. Hydrolysis of homocarnosine (EC 3.4.13.18, 3.4.13.20), encoded by CNDP2 or CNDP1. PMID 2334521, 4026801.
- histidine + SAM ⇌ H+ + SAH + 3-Methylhistidine in the cytosol. Formation of Methyl-Histidine (EC 2.1.1.-), no gene assigned. PMID 21962087.

Genes: NAA10, HDC, HNMT, AOC1, MAOB, AOC3, AOC2, MAOA, ALDH3B1, ALDH3A1, ALDH3B2, ALDH1A3, HAL, CARNS1, CNDP2, CNDP1, FTCD, AMDHD1, UROC1, SIRT6, SIRT1, SIRT5, OARD1, ACY3, MACROD1, SIRT3, NTAQ1, NTAN1, SIRT7, ARID4B, UBIAD1, ELOVL1, ELOVL3, ELOVL7, ELOVL2, SIRT2, NAAA, MACROD2, ALDH3A2, ALDH2, ALDH1B1, ALDH9A1, ALDH7A1

Subsystem: Histidine metabolism